One subsystem of AGORA2 Streptococcus pneumoniae CDC0288 04, a genome-scale metabolic model of Streptococcus pneumoniae CDC0288 04, version 2.01: 11 reactions and 9 genes.

reaction | equation | compartment | EC | gene rule | PMID
NAD Kinase | ATP + NAD+ -> ADP + H+ + NADP+ | cytosol | 2.7.1.23 | SP28804_RS10785 | -
NAD kinase (dTTP) | dTTP + NAD+ -> dTDP + H+ + NADP+ | cytosol | 2.7.1.23 | SP28804_RS10785 | -
Nicotinate-Nucleotide Diphosphorylase (Carboxylating) | 2 H+ + 5-Phospho-alpha-D-ribose 1-diphosphate + quinolinate(2-) -> CO2 + Nicotinate D-ribonucleotide + Diphosphate | cytosol | 2.4.2.19 | 453364.9.2005.peg | -
Nicotinate-Nucleotide Adenylyltransferase | ATP + H+ + Nicotinate D-ribonucleotide -> Deamino-NAD+ + Diphosphate | cytosol | 2.7.7.1, 2.7.7.18 | 453364.9.909_4.peg | -
NAD synthase (nh3) | ATP + Deamino-NAD+ + Ammonium -> AMP + H+ + NAD+ + Diphosphate | cytosol | 6.3.1.5, 6.3.5.1 | 453364.9.861.peg | -
Nicotinate-nucleotide dimethylbenzimidazole phosphoribosyltransferase | 5,6-Dimethylbenzimidazole + Nicotinate D-ribonucleotide -> N1-(5-Phospho-alpha-D-ribosyl)-5,6-dimethylbenzimidazole + H+ + Nicotinate | cytosol | 2.4.2.21 | - | -
NAPRTase | H+ + Nicotinate + 5-Phospho-alpha-D-ribose 1-diphosphate -> Nicotinate D-ribonucleotide + Diphosphate | cytosol | 2.4.2.11 | SP28804_RS07715 | -
nucleotide phosphatase | H+ + Nicotinate + alpha-D-Ribose 1-phosphate <-> Nicotinate D-ribonucleoside + phosphate | cytosol | 2.4.2.1 | SP28804_RS05880 or SP28804_RS05890 | -
NADH peroxidase | Hydrogen peroxide + H+ + NADH -> 2 H2O + NAD+ | cytosol | - | SP28804_RS13235 | -
Purine-Nucleoside Phosphorylase | phosphate + N-Ribosylnicotinamide <-> H+ + Nicotinamide + alpha-D-Ribose 1-phosphate | cytosol | 2.4.2.-, 2.4.2.1 | (SP28804_RS05890 or SP28804_RS05880) or SP28804_RS05880 | -
nicotinamidase | H2O + Nicotinamide -> Nicotinate + Ammonium | cytosol | 3.5.1.19 | SP28804_RS08580 | -

Subsystem: NAD metabolism